One subsystem of Achromobacter xylosoxidans GCA_001457475.1 (cristalzucsd/Achromobacter_xylosoxidans), a genome-scale metabolic model of Achromobacter xylosoxidans: 32 reactions and 25 genes.
The model file names no subsystems; reactions are grouped by the subsystem or pathway that their identifiers have in BiGG, VMH, KEGG or MetaCyc, so a group may be only a fragment of its pathway.

1. Murein D,D-endopeptidase (murein5px4p) (periplasm)
   H2O + Two disacharide linked murein units, pentapeptide crosslinked tetrapeptide (A2pm->D-ala) (middle of chain) → Two linked disacharide pentapeptide and tetrapeptide murein units (uncrosslinked, middle of chain)  (periplasm)
   Genes: G_CKH38406__46__1 [CKH38406.1] or G_CKI04580__46__1 [CKI04580.1] or G_CKH05156__46__1 [CKH05156.1] or G_CKG65909__46__1 [CKG65909.1]

2. Murein D,D-endopeptidase (murein4px4px4p) (periplasm)
   H2O + Three disacharide linked murein units (tetrapeptide crosslinked tetrapeptide (A2pm->D-ala) & tetrapeptide corsslinked tetrapeptide (A2pm->D-ala)) (middle of chain) → Three disacharide linked murein units (tetrapeptide crosslinked tetrapeptide (A2pm->D-ala), one uncrosslinked tetrapaptide) (middle of chain)  (periplasm)
   Genes: G_CKH38406__46__1 [CKH38406.1] or G_CKI04580__46__1 [CKI04580.1] or G_CKH05156__46__1 [CKH05156.1] or G_CKG65909__46__1 [CKG65909.1]

3. Murein lytic transglycosylase (murein4px4p4p) (periplasm)
   Three disacharide linked murein units (tetrapeptide crosslinked tetrapeptide (A2pm->D-ala), one uncrosslinked tetrapaptide) (middle of chain) → N-Acetyl-D-glucosamine(anhydrous)N-Acetylmuramyl-tetrapeptide + Two disacharide linked murein units, tetrapeptide corsslinked tetrapeptide (A2pm->D-ala) (middle of chain)  (periplasm)
   Genes: G_CKG85181__46__1 [CKG85181.1] or G_CKH32687__46__1 [CKH32687.1] or G_CKH08570__46__1 [CKH08570.1] or G_CKG82014__46__1 [CKG82014.1]

4. GlcNAc-anhMurNAc tetrapeptide transport in via proton symport (periplasm)
   H+ [periplasm] + N-Acetyl-D-glucosamine(anhydrous)N-Acetylmuramyl-tetrapeptide [periplasm] → H+ [cytoplasm] + N-Acetyl-D-glucosamine(anhydrous)N-Acetylmuramyl-tetrapeptide [cytoplasm]
   Genes: G_CKG78436__46__1 [CKG78436.1]

5. N-Acetyl-D-glucosamine(anhydrous)N-Acetylmuramyl-tetrapeptide L,D-carboxypeptidase
   N-Acetyl-D-glucosamine(anhydrous)N-Acetylmuramyl-tetrapeptide + H2O → N-Acetyl-D-glucosamine(anhydrous)N-Acetylmuramyl-tripeptide + D-Alanine  (cytoplasm)
   Genes: G_CKH35837__46__1 [CKH35837.1]

6. N-Acetyl-D-glucosamine(anhydrous)N-Acetylmuramyl-tripeptide beta -1,4-N-acetylglucosaminidase
   N-Acetyl-D-glucosamine(anhydrous)N-Acetylmuramyl-tripeptide + H2O → 1,6-anhydrous-N-Acetylmuramyl-tripeptide + N-Acetyl-D-glucosamine  (cytoplasm)
   Genes: G_CKH98543__46__1 [CKH98543.1]

7. Anhydrous-N-Acetylmuramyl-tripeptide amidase
   1,6-anhydrous-N-Acetylmuramyl-tripeptide + H2O → 1,6-anhydrous-N-Acetylmuramate + L-alanine-D-glutamate-meso-2,6-diaminoheptanedioate  (cytoplasm)
   Genes: G_CKI17094__46__1 [CKI17094.1]

8. UDP-N-acetylmuramate:L-alanyl-gamma-D-glutamyl-meso-diaminopimelate ligase
   UDP-N-acetylmuramate + ATP + L-alanine-D-glutamate-meso-2,6-diaminoheptanedioate → H+ + ADP + Phosphate + UDP-N-acetylmuramoyl-L-alanyl-D-gamma-glutamyl-meso-2,6-diaminopimelate  (cytoplasm)
   Genes: G_CKG82857__46__1 [CKG82857.1]

9. L-alanyl-gamma-D-glutamyl-meso-diaminopimelate hydrolase
   H2O + L-alanine-D-glutamate-meso-2,6-diaminoheptanedioate → Meso-2,6-Diaminoheptanedioate + L-alanine-D-glutamate  (cytoplasm)
   Genes: G_CKH48915__46__1 [CKH48915.1]

10. 1,6-anhydrous-N-Acetylmuramate kinase
   ATP + H2O + 1,6-anhydrous-N-Acetylmuramate → H+ + N-acetylmuramate 6-phosphate + ADP  (cytoplasm)
   Genes: G_CKG84148__46__1 [CKG84148.1]

11. N-Acetyl-D-glucosamine(anhydrous)N-Acetylmuramyl-tripeptide amidase
   N-Acetyl-D-glucosamine(anhydrous)N-Acetylmuramyl-tripeptide + H2O → N-Acetyl-D-glucosamine(anhydrous)N-Acetylmuramic acid + L-alanine-D-glutamate-meso-2,6-diaminoheptanedioate  (cytoplasm)
   Genes: G_CKI17094__46__1 [CKI17094.1]

12. N-Acetyl-D-glucosamine(anhydrous)N-Acetylmuramyl beta -1,4-N-acetylglucosaminidase
   N-Acetyl-D-glucosamine(anhydrous)N-Acetylmuramic acid + H2O → N-Acetyl-D-glucosamine + 1,6-anhydrous-N-Acetylmuramate  (cytoplasm)
   Genes: G_CKH98543__46__1 [CKH98543.1]

13. N-Acetyl-D-glucosamine(anhydrous)N-Acetylmuramyl-tetrapeptide beta -1,4-N-acetylglucosaminidase
   N-Acetyl-D-glucosamine(anhydrous)N-Acetylmuramyl-tetrapeptide + H2O → N-Acetyl-D-glucosamine + 1,6-anhydrous-N-Acetylmuramyl-tetrapeptide  (cytoplasm)
   Genes: G_CKH98543__46__1 [CKH98543.1]

14. Anhydrous-N-Acetylmuramyl-tetrapeptide L,D-carboxypeptidase
   1,6-anhydrous-N-Acetylmuramyl-tetrapeptide + H2O → 1,6-anhydrous-N-Acetylmuramyl-tripeptide + D-Alanine  (cytoplasm)
   Genes: G_CKH35837__46__1 [CKH35837.1]

15. Anhydrous-N-Acetylmuramyl-tetrapeptide amidase
   1,6-anhydrous-N-Acetylmuramyl-tetrapeptide + H2O → L-alanine-D-glutamate-meso-2,6-diaminoheptanedioate-D-alanine + 1,6-anhydrous-N-Acetylmuramate  (cytoplasm)
   Genes: G_CKI17094__46__1 [CKI17094.1]

16. Tetrapeptide L,D-carboxypeptidase
   L-alanine-D-glutamate-meso-2,6-diaminoheptanedioate-D-alanine + H2O → D-Alanine + L-alanine-D-glutamate-meso-2,6-diaminoheptanedioate  (cytoplasm)
   Genes: G_CKH35837__46__1 [CKH35837.1]

17. UDP-N-acetylmuramate:L-alanyl-gamma-D-glutamyl-meso-diaminopimelate-D-alanine ligase
   UDP-N-acetylmuramate + ATP + L-alanine-D-glutamate-meso-2,6-diaminoheptanedioate-D-alanine → H+ + ADP + Phosphate + UDP-N-acetylmuramoyl-L-alanyl-D-gamma-glutamyl-meso-2,6-diaminopimelate-D-alanine  (cytoplasm)
   Genes: G_CKG82857__46__1 [CKG82857.1]

18. UDP-N-acetylmuramoyl-L-alanyl-D-gamma-glutamyl-meso-2,6-diaminopimelate-D-alanine L,D-carboxypeptidase
   UDP-N-acetylmuramoyl-L-alanyl-D-gamma-glutamyl-meso-2,6-diaminopimelate-D-alanine + H2O → UDP-N-acetylmuramoyl-L-alanyl-D-gamma-glutamyl-meso-2,6-diaminopimelate + D-Alanine  (cytoplasm)
   Genes: G_CKH35837__46__1 [CKH35837.1]

19. N-Acetyl-D-glucosamine(anhydrous)N-Acetylmuramyl-tetrapeptide amidase
   N-Acetyl-D-glucosamine(anhydrous)N-Acetylmuramyl-tetrapeptide + H2O → L-alanine-D-glutamate-meso-2,6-diaminoheptanedioate-D-alanine + N-Acetyl-D-glucosamine(anhydrous)N-Acetylmuramic acid  (cytoplasm)
   Genes: G_CKI17094__46__1 [CKI17094.1]

20. N-Acetyl-D-glucosamine(anhydrous)N-Acetylmuramyl-tetrapeptide amidase (periplasm)
   H2O + N-Acetyl-D-glucosamine(anhydrous)N-Acetylmuramyl-tetrapeptide → L-alanine-D-glutamate-meso-2,6-diaminoheptanedioate-D-alanine + N-Acetyl-D-glucosamine(anhydrous)N-Acetylmuramic acid  (periplasm)
   Genes: G_CKG90477__46__1 [CKG90477.1] or G_CKH04246__46__1 [CKH04246.1] or G_CKI23200__46__1 [CKI23200.1]

21. Tetrapeptide L,D-carboxypeptidase (periplasm)
   H2O + L-alanine-D-glutamate-meso-2,6-diaminoheptanedioate-D-alanine → L-alanine-D-glutamate-meso-2,6-diaminoheptanedioate + D-Alanine  (periplasm)
   Genes: G_CKH05156__46__1 [CKH05156.1]

22. Tripeptide (LalaDgluMdap) transport via ABC system (periplasm)
   L-alanine-D-glutamate-meso-2,6-diaminoheptanedioate [periplasm] + ATP [cytoplasm] + H2O [cytoplasm] → H+ [cytoplasm] + ADP [cytoplasm] + Phosphate [cytoplasm] + L-alanine-D-glutamate-meso-2,6-diaminoheptanedioate [cytoplasm]
   Genes: (G_CKH28467__46__1 [CKH28467.1] and G_CKH28441__46__1 [CKH28441.1]) or G_CKH97089__46__1 [CKH97089.1] or (G_CKH28422__46__1 [CKH28422.1] and G_CKH45136__46__1 [CKH45136.1] and G_CKH19329__46__1 [CKH19329.1])

23. GlcNAc-anhMurNAc transport in via proton symport (periplasm)
   H+ [periplasm] + N-Acetyl-D-glucosamine(anhydrous)N-Acetylmuramic acid [periplasm] → H+ [cytoplasm] + N-Acetyl-D-glucosamine(anhydrous)N-Acetylmuramic acid [cytoplasm]
   Genes: G_CKG78436__46__1 [CKG78436.1]

24. N-Acetyl-D-glucosamine(anhydrous)N-Acetylmuramyl-tetrapeptide L,D-carboxypeptidase (periplasmic)
   H2O + N-Acetyl-D-glucosamine(anhydrous)N-Acetylmuramyl-tetrapeptide → N-Acetyl-D-glucosamine(anhydrous)N-Acetylmuramyl-tripeptide + D-Alanine  (periplasm)
   Genes: G_CKH05156__46__1 [CKH05156.1]

25. GlcNAc-anhMurNAc tripeptide transport in via proton symport (periplasm)
   H+ [periplasm] + N-Acetyl-D-glucosamine(anhydrous)N-Acetylmuramyl-tripeptide [periplasm] → H+ [cytoplasm] + N-Acetyl-D-glucosamine(anhydrous)N-Acetylmuramyl-tripeptide [cytoplasm]
   Genes: G_CKG78436__46__1 [CKG78436.1]

26. N-Acetyl-D-glucosamine(anhydrous)N-Acetylmuramyl-tripeptide amidase (periplasm)
   H2O + N-Acetyl-D-glucosamine(anhydrous)N-Acetylmuramyl-tripeptide → L-alanine-D-glutamate-meso-2,6-diaminoheptanedioate + N-Acetyl-D-glucosamine(anhydrous)N-Acetylmuramic acid  (periplasm)
   Genes: G_CKG90477__46__1 [CKG90477.1] or G_CKH04246__46__1 [CKH04246.1] or G_CKI23200__46__1 [CKI23200.1]

27. Murein D,D-endopeptidase (murein4px4p) (periplasm)
   H2O + Two disacharide linked murein units, tetrapeptide corsslinked tetrapeptide (A2pm->D-ala) (middle of chain) → Two linked disacharide tetrapeptide murein units (uncrosslinked, middle of chain)  (periplasm)
   Genes: G_CKH05156__46__1 [CKH05156.1] or G_CKH38406__46__1 [CKH38406.1] or G_CKI04580__46__1 [CKI04580.1] or G_CKG84177__46__1 [CKG84177.1]

28. Murein lytic transglycosylase (murein4p4p) (periplasm)
   Two linked disacharide tetrapeptide murein units (uncrosslinked, middle of chain) → 2 N-Acetyl-D-glucosamine(anhydrous)N-Acetylmuramyl-tetrapeptide  (periplasm)
   Genes: G_CKG85181__46__1 [CKG85181.1] or G_CKH32687__46__1 [CKH32687.1] or G_CKH08570__46__1 [CKH08570.1] or G_CKG82014__46__1 [CKG82014.1]

29. Murein D,D-endopeptidase (murein3px4p) (periplasm)
   Two disacharide linked murein units, tripeptide crosslinked tetrapeptide (A2pm->D-ala) (middle of chain) + H2O → Two linked disacharide tetrapeptide and tripeptide murein units (uncrosslinked, middle of chain)  (periplasm)
   Genes: G_CKH05156__46__1 [CKH05156.1] or G_CKH38406__46__1 [CKH38406.1] or G_CKI04580__46__1 [CKI04580.1] or G_CKG84177__46__1 [CKG84177.1]

30. Murein lytic transglycosylase (murein4p3p) (periplasm)
   Two linked disacharide tetrapeptide and tripeptide murein units (uncrosslinked, middle of chain) → N-Acetyl-D-glucosamine(anhydrous)N-Acetylmuramyl-tetrapeptide + N-Acetyl-D-glucosamine(anhydrous)N-Acetylmuramyl-tripeptide  (periplasm)
   Genes: G_CKG85181__46__1 [CKG85181.1] or G_CKH32687__46__1 [CKH32687.1] or G_CKH08570__46__1 [CKH08570.1] or G_CKG82014__46__1 [CKG82014.1]

31. Murein L,D-endopeptidase (murein3px3p) (periplasm)
   H2O + Two disacharide linked murein units, tripeptide crosslinked tripeptide (A2pm->A2pm) (middle of chain) → Two linked disacharide tripeptide murein units (uncrosslinked, middle of chain)  (periplasm)
   Genes: G_CKH38406__46__1 [CKH38406.1] or G_CKH05156__46__1 [CKH05156.1]

32. Murein lytic transglycosylase (murein3p3p) (periplasm)
   Two linked disacharide tripeptide murein units (uncrosslinked, middle of chain) → 2 N-Acetyl-D-glucosamine(anhydrous)N-Acetylmuramyl-tripeptide  (periplasm)
   Genes: G_CKG85181__46__1 [CKG85181.1] or G_CKH32687__46__1 [CKH32687.1] or G_CKH08570__46__1 [CKH08570.1] or G_CKG82014__46__1 [CKG82014.1]

Subsystem: Murein Recycling